Pathway: Carbon metabolism - Moritella viscosa
KEGG pathway mvs01200
Organism: Moritella viscosa (Prokaryotes > Bacteria > other Gammaproteobacteria > Moritella)
Genes are placed on KEGG's reference pathway by orthology. The organism may not use every step.
Class: Pathway map

Carbon metabolism is the most basic aspect of life. This map presents an overall view of central carbon metabolism, where the number of carbons is shown for each compound denoted by a circle, excluding a cofactor (CoA, CoM, THF, or THMPT) that is replaced by an asterisk. The map contains carbon utilization pathways of glycolysis (map00010), pentose phosphate pathway (map00030), and citrate cycle (map00020), and six known carbon fixation pathways (map00710 and map00720) as well as some pathways of methane metabolism (map00680). The six carbon fixation pathways are: (1) reductive pentose phosphate cycle (Calvin cycle) in plants and cyanobacteria that perform oxygenic photosynthesis, (2) reductive citrate cycle in photosynthetic green sulfur bacteria and some chemolithoautotrophs, (3) 3-hydroxypropionate bi-cycle in photosynthetic green nonsulfur bacteria, two variants of 4-hydroxybutyrate pathways in Crenarchaeota called (4) hydroxypropionate-hydroxybutyrate cycle and (5) dicarboxylate-hydroxybutyrate cycle, and (6) reductive acetyl-CoA pathway in methanogenic bacteria.

[Pentose phosphate pathway (Pentose phosphate cycle) (module M00004, complete in this genome)]
1) beta-D-Glucose 6-phosphate => D-Glucono-1,5-lactone 6-phosphate. beta-D-Glucose 6-phosphate + NADP+ <=> D-Glucono-1,5-lactone 6-phosphate + NADPH + H+ (R02736, EC 1.1.1.363, 1.1.1.49). Catalysed by glucose-6-phosphate 1-dehydrogenase: zwf (MVIS_1593). Alternatively: beta-D-Glucose 6-phosphate + NAD+ <=> D-Glucono-1,5-lactone 6-phosphate + NADH + H+ (R10907, EC 1.1.1.363). Catalysed by glucose-6-phosphate 1-dehydrogenase: zwf.
2) D-Glucono-1,5-lactone 6-phosphate => 6-Phospho-D-gluconate. D-Glucono-1,5-lactone 6-phosphate + H2O <=> 6-Phospho-D-gluconate (R02035, EC 3.1.1.31). Catalysed by 6-phosphogluconolactonase: pgl (MVIS_1594).
3) 6-Phospho-D-gluconate => D-Ribulose 5-phosphate. 6-Phospho-D-gluconate + NADP+ <=> D-Ribulose 5-phosphate + CO2 + NADPH + H+ (R01528, EC 1.1.1.44). Catalysed by 6-phosphogluconate dehydrogenase: MVIS_3168. Alternatively: 6-Phospho-D-gluconate + NAD+ <=> D-Ribulose 5-phosphate + CO2 + NADH + H+ (R10221, EC 1.1.1.343). Catalysed by 6-phosphogluconate dehydrogenase: MVIS_3168.
4) D-Ribulose 5-phosphate <=> D-Xylulose 5-phosphate (R01529, EC 5.1.3.1). Catalysed by ribulose-phosphate 3-epimerase: rpe (MVIS_4129).
5) From the product of step 3: D-Ribulose 5-phosphate <=> D-Ribose 5-phosphate. D-Ribose 5-phosphate <=> D-Ribulose 5-phosphate (R01056, EC 5.3.1.6). Catalysed by ribose 5-phosphate isomerase A: rpiA (MVIS_0840).
6) D-Ribose 5-phosphate + D-Xylulose 5-phosphate <=> Sedoheptulose 7-phosphate + D-Glyceraldehyde 3-phosphate. Sedoheptulose 7-phosphate + D-Glyceraldehyde 3-phosphate <=> D-Ribose 5-phosphate + D-Xylulose 5-phosphate (R01641, EC 2.2.1.1). Catalysed by transketolase: tktA (MVIS_3594).
7) Sedoheptulose 7-phosphate + D-Glyceraldehyde 3-phosphate <=> D-Erythrose 4-phosphate + D-Fructose 6-phosphate (R08575, EC 2.2.1.2). Catalysed by transaldolase: tal (MVIS_3523).
8) D-Erythrose 4-phosphate + D-Xylulose 5-phosphate <=> D-Fructose 6-phosphate + D-Glyceraldehyde 3-phosphate. D-Fructose 6-phosphate + D-Glyceraldehyde 3-phosphate <=> D-Erythrose 4-phosphate + D-Xylulose 5-phosphate (R01067, EC 2.2.1.1). Catalysed by transketolase: tktA.
9) D-Fructose 6-phosphate <=> alpha-D-Glucose 6-phosphate. alpha-D-Glucose 6-phosphate <=> D-Fructose 6-phosphate (R13199, EC 5.3.1.9). Catalysed by glucose-6-phosphate isomerase: pgi (MVIS_0016).
10) alpha-D-Glucose 6-phosphate <=> beta-D-Glucose 6-phosphate (R02739, EC 5.3.1.9). Catalysed by glucose-6-phosphate isomerase: pgi.

[Citrate cycle (TCA cycle, Krebs cycle) (module M00009, complete in this genome)]
1) Acetyl-CoA + Oxaloacetate <=> Citrate. Citrate + CoA <=> Acetyl-CoA + H2O + Oxaloacetate (R00351, EC 2.3.3.1, 2.3.3.5). Catalysed by citrate synthase: gltA (MVIS_1970); 2-methylcitrate synthase: MVIS_1681.
2) Citrate => Isocitrate. Citrate <=> cis-Aconitate + H2O (R01325, EC 4.2.1.3). Catalysed by aconitate hydratase 2 / 2-methylisocitrate dehydratase: acnB (MVIS_4160). Then: Isocitrate <=> cis-Aconitate + H2O (R01900, EC 4.2.1.3). Catalysed by aconitate hydratase 2 / 2-methylisocitrate dehydratase: acnB. Alternatively: Citrate <=> Isocitrate (R01324, EC 4.2.1.3). Catalysed by aconitate hydratase 2 / 2-methylisocitrate dehydratase: acnB.
3) Isocitrate => 2-Oxoglutarate. Isocitrate + NADP+ <=> Oxalosuccinate + NADPH + H+ (R01899, EC 1.1.1.42). Catalysed by isocitrate dehydrogenase: icd (MVIS_3270). Then: Oxalosuccinate <=> 2-Oxoglutarate + CO2 (R00268, EC 1.1.1.42). Catalysed by isocitrate dehydrogenase: icd. Alternatively: Isocitrate + NADP+ <=> 2-Oxoglutarate + CO2 + NADPH + H+ (R00267, EC 1.1.1.42). Catalysed by isocitrate dehydrogenase: icd. Alternatively: Isocitrate + NAD+ <=> 2-Oxoglutarate + CO2 + NADH + H+ (R00709, EC 1.1.1.41). Catalysed by isocitrate dehydrogenase (NAD+): icd (MVIS_3870).
4) 2-Oxoglutarate + Enzyme N6-(lipoyl)lysine => [Dihydrolipoyllysine-residue succinyltransferase] S-succinyldihydrolipoyllysine. 2-Oxoglutarate + Thiamin diphosphate <=> 3-Carboxy-1-hydroxypropyl-ThPP + CO2 (R00621, EC 1.2.4.2). Catalysed by 2-oxoglutarate dehydrogenase E1 component: sucA (MVIS_1975). Then: 3-Carboxy-1-hydroxypropyl-ThPP + Enzyme N6-(lipoyl)lysine <=> [Dihydrolipoyllysine-residue succinyltransferase] S-succinyldihydrolipoyllysine + Thiamin diphosphate (R03316, EC 1.2.4.2). Catalysed by 2-oxoglutarate dehydrogenase E1 component: sucA. Alternatively: 2-Oxoglutarate + Enzyme N6-(lipoyl)lysine <=> [Dihydrolipoyllysine-residue succinyltransferase] S-succinyldihydrolipoyllysine + CO2 (R01700, EC 1.2.4.2). Catalysed by 2-oxoglutarate dehydrogenase E1 component: sucA.
5) [Dihydrolipoyllysine-residue succinyltransferase] S-succinyldihydrolipoyllysine => Succinyl-CoA + Enzyme N6-(dihydrolipoyl)lysine. Succinyl-CoA + Enzyme N6-(dihydrolipoyl)lysine <=> CoA + [Dihydrolipoyllysine-residue succinyltransferase] S-succinyldihydrolipoyllysine (R02570, EC 2.3.1.61). Catalysed by 2-oxoglutarate dehydrogenase E2 component (dihydrolipoamide succinyltransferase): sucB (MVIS_1976).
6) Enzyme N6-(dihydrolipoyl)lysine => Enzyme N6-(lipoyl)lysine. Enzyme N6-(dihydrolipoyl)lysine + NAD+ <=> Enzyme N6-(lipoyl)lysine + NADH + H+ (R07618, EC 1.8.1.4). Catalysed by dihydrolipoyl dehydrogenase: MVIS_1211, lpdA (MVIS_4162).
7) Succinyl-CoA <=> Succinate. ATP + Succinate + CoA <=> ADP + Orthophosphate + Succinyl-CoA (R00405, EC 6.2.1.5). Catalysed by succinyl-CoA synthetase alpha subunit: sucD (MVIS_1978); succinyl-CoA synthetase beta subunit: sucC (MVIS_1977).
8) Succinate <=> Fumarate. Quinone + Succinate <=> Hydroquinone + Fumarate (R02164, EC 1.3.5.1). Catalysed by succinate dehydrogenase flavoprotein subunit: sdhA (MVIS_1973); succinate dehydrogenase iron-sulfur subunit: sdhB (MVIS_1974); succinate dehydrogenase cytochrome b subunit: sdhC (MVIS_1971); succinate dehydrogenase membrane anchor subunit: sdhD (MVIS_1972); succinate dehydrogenase flavoprotein subunit: MVIS_1341; succinate dehydrogenase iron-sulfur subunit: frdB (MVIS_1342); succinate dehydrogenase subunit C: frdC (MVIS_1343); succinate dehydrogenase subunit D: frdD (MVIS_1344).
9) Fumarate <=> (S)-Malate. (S)-Malate <=> Fumarate + H2O (R01082, EC 4.2.1.2). Catalysed by fumarate hydratase, class I: MVIS_3472.
10) (S)-Malate <=> Oxaloacetate. (S)-Malate + NAD+ <=> Oxaloacetate + NADH + H+ (R00342, EC 1.1.1.37). Catalysed by malate dehydrogenase: mdh (MVIS_4062).

[Glycolysis, core module involving three-carbon compounds (module M00002, complete in this genome)]
1) Glycerone phosphate <=> D-Glyceraldehyde 3-phosphate. D-Glyceraldehyde 3-phosphate <=> Glycerone phosphate (R01015, EC 5.3.1.1). Catalysed by triosephosphate isomerase (TIM): tpiA (MVIS_2797).
2) D-Glyceraldehyde 3-phosphate <=> 3-Phospho-D-glyceroyl phosphate. D-Glyceraldehyde 3-phosphate + Orthophosphate + NAD+ <=> 3-Phospho-D-glyceroyl phosphate + NADH + H+ (R01061, EC 1.2.1.12). Catalysed by glyceraldehyde 3-phosphate dehydrogenase (phosphorylating): MVIS_3379, MVIS_3382.
3) 3-Phospho-D-glyceroyl phosphate <=> 3-Phospho-D-glycerate. ATP + 3-Phospho-D-glycerate <=> ADP + 3-Phospho-D-glyceroyl phosphate (R01512, EC 2.7.2.3). Catalysed by phosphoglycerate kinase: pgk (MVIS_0834).
4) 3-Phospho-D-glycerate <=> 2-Phospho-D-glycerate. 2-Phospho-D-glycerate <=> 3-Phospho-D-glycerate (R01518, EC 5.4.2.11, 5.4.2.12). Catalysed by 2,3-bisphosphoglycerate-independent phosphoglycerate mutase: gpmI (MVIS_4272); 2,3-bisphosphoglycerate-dependent phosphoglycerate mutase: MVIS_1376.
5) 2-Phospho-D-glycerate <=> Phosphoenolpyruvate. 2-Phospho-D-glycerate <=> Phosphoenolpyruvate + H2O (R00658, EC 4.2.1.11). Catalysed by enolase 1/2/3: eno (MVIS_0436).
6) Phosphoenolpyruvate => Pyruvate. ATP + Pyruvate <=> ADP + Phosphoenolpyruvate (R00200, EC 2.7.1.40). Catalysed by pyruvate kinase: pykF (MVIS_2078), pykA (MVIS_3469).

[Methylcitrate cycle (module M00982, complete in this genome)]
1) Oxaloacetate + Propanoyl-CoA <=> 2-Methylcitrate. 2-Methylcitrate + CoA <=> Propanoyl-CoA + Oxaloacetate + H2O (R00931, EC 2.3.3.5). Catalysed by 2-methylcitrate synthase: MVIS_1681.
2) 2-Methylcitrate => 2-Methyl-trans-aconitate. 2-Methylcitrate <=> 2-Methyl-trans-aconitate + H2O (R11263, EC 4.2.1.117). Catalysed by 2-methylcitrate dehydratase (2-methyl-trans-aconitate forming): MVIS_1682.
3) 2-Methyl-trans-aconitate <=> (Z)-But-2-ene-1,2,3-tricarboxylate (R11264, EC 5.3.3.-). Catalysed by 2-methylaconitate isomerase: MVIS_1683.
4) (Z)-But-2-ene-1,2,3-tricarboxylate <=> (2S,3R)-3-Hydroxybutane-1,2,3-tricarboxylate. (2S,3R)-3-Hydroxybutane-1,2,3-tricarboxylate <=> (Z)-But-2-ene-1,2,3-tricarboxylate + H2O (R04425, EC 4.2.1.99). Catalysed by aconitate hydratase 2 / 2-methylisocitrate dehydratase: acnB.
5) (2S,3R)-3-Hydroxybutane-1,2,3-tricarboxylate <=> Succinate. (2S,3R)-3-Hydroxybutane-1,2,3-tricarboxylate <=> Pyruvate + Succinate (R00409, EC 4.1.3.30). Catalysed by isocitrate/methylisocitrate lyase: MVIS_3616, aceA (MVIS_3653); methylisocitrate lyase: prpB (MVIS_1680).
6) Succinate <=> Fumarate. Reaction R02164 (sdhA, sdhB, sdhC, sdhD, MVIS_1341, frdB, frdC, frdD), as in step 8 of module M00009.
7) Fumarate <=> (S)-Malate. Reaction R01082 (MVIS_3472), as in step 9 of module M00009.
8) (S)-Malate <=> Oxaloacetate. Reaction R00342 (mdh), as in step 10 of module M00009.

[Glyoxylate cycle (module M00012, complete in this genome)]
1) Acetyl-CoA + Oxaloacetate <=> Citrate. Reaction R00351 (gltA, MVIS_1681), as in step 1 of module M00009.
2) Citrate => cis-Aconitate. Reaction R01325 (acnB), as in step 2 of module M00009.
3) cis-Aconitate => Isocitrate. Reaction R01900 (acnB), as in step 2 of module M00009.
4) Isocitrate => Glyoxylate. Isocitrate <=> Succinate + Glyoxylate (R00479, EC 4.1.3.1). Catalysed by isocitrate/methylisocitrate lyase: MVIS_3616, aceA.
5) Acetyl-CoA + Glyoxylate <=> (S)-Malate. (S)-Malate + CoA <=> Acetyl-CoA + H2O + Glyoxylate (R00472, EC 2.3.3.9). Catalysed by malate synthase: aceB (MVIS_3654).
6) (S)-Malate <=> Oxaloacetate. Reaction R00342 (mdh), as in step 10 of module M00009.

[Glycine cleavage system (module M00621, complete in this genome)]
1) Glycine + Lipoylprotein <=> [Protein]-S8-aminomethyldihydrolipoyllysine + CO2 (R03425, EC 1.4.4.2). Catalysed by glycine cleavage system P protein (glycine dehydrogenase): gcvP (MVIS_0852).
2) [Protein]-S8-aminomethyldihydrolipoyllysine + Tetrahydrofolate <=> Dihydrolipoylprotein + 5,10-Methylenetetrahydrofolate + Ammonia (R04125, EC 2.1.2.10). Catalysed by glycine cleavage system T protein (aminomethyltransferase): gcvT (MVIS_0850).
3) Dihydrolipoylprotein => Lipoylprotein. Dihydrolipoylprotein + NAD+ <=> Lipoylprotein + NADH + H+ (R03815, EC 1.8.1.4). Catalysed by dihydrolipoyl dehydrogenase: MVIS_1211, lpdA.
4) From the substrate of step 2: Glycine + Tetrahydrofolate => Ammonia + 5,10-Methylenetetrahydrofolate. Glycine + Tetrahydrofolate + NAD+ <=> 5,10-Methylenetetrahydrofolate + Ammonia + CO2 + NADH + H+ (R01221, EC 1.4.1.27). Catalysed by glycine cleavage system P protein (glycine dehydrogenase): gcvP; dihydrolipoyl dehydrogenase: MVIS_1211, lpdA; glycine cleavage system T protein (aminomethyltransferase): gcvT; glycine cleavage system H protein: gcvH (MVIS_0851).

[Serine biosynthesis, glycerate-3P => serine (module M00020, complete in this genome)]
1) 3-Phospho-D-glycerate => 3-Phosphonooxypyruvate. 3-Phospho-D-glycerate + NAD+ <=> 3-Phosphonooxypyruvate + NADH + H+ (R01513, EC 1.1.1.95). Catalysed by D-3-phosphoglycerate dehydrogenase / 2-oxoglutarate reductase: serA (MVIS_0839).
2) 3-Phosphonooxypyruvate => O-Phospho-L-serine. O-Phospho-L-serine + 2-Oxoglutarate <=> 3-Phosphonooxypyruvate + L-Glutamate (R04173, EC 2.6.1.52). Catalysed by phosphoserine aminotransferase: serC (MVIS_2579), serC (MVIS_4328).
3) O-Phospho-L-serine => L-Serine. O-Phospho-L-serine + H2O <=> L-Serine + Orthophosphate (R00582, EC 3.1.3.3). Catalysed by phosphoserine phosphatase: serB (MVIS_3796).

[Cysteine biosynthesis, serine => cysteine (module M00021, complete in this genome)]
1) L-Serine => O-Acetyl-L-serine. L-Serine + Acetyl-CoA <=> O-Acetyl-L-serine + CoA (R00586, EC 2.3.1.30). Catalysed by serine O-acetyltransferase: cysE (MVIS_0174).
2) O-Acetyl-L-serine + Hydrogen sulfide => L-Cysteine. O-Acetyl-L-serine + Hydrogen sulfide <=> L-Cysteine + Acetate (R00897, EC 2.5.1.47). Catalysed by cysteine synthase: cysK (MVIS_1219).

[Phosphate acetyltransferase-acetate kinase pathway, acetyl-CoA => acetate (module M00579, complete in this genome)]
1) Acetyl-CoA <=> Acetyl phosphate. Acetyl-CoA + Orthophosphate <=> CoA + Acetyl phosphate (R00230, EC 2.3.1.8). Catalysed by phosphate acetyltransferase: pta (MVIS_1279).
2) Acetyl phosphate <=> Acetate. ATP + Acetate <=> ADP + Acetyl phosphate (R00315, EC 2.7.2.1). Catalysed by acetate kinase: ackA (MVIS_1280), ackA2 (MVIS_2922).

[Reductive pentose phosphate cycle (Calvin cycle) (module M00165, partly present)]
1) CO2 + D-Ribulose 1,5-bisphosphate => 3-Phospho-D-glycerate. Reaction R00024. No gene is listed for this step.
2) 3-Phospho-D-glycerate <=> 3-Phospho-D-glyceroyl phosphate. Reaction R01512 (pgk), as in step 3 of module M00002.
3) 3-Phospho-D-glyceroyl phosphate <=> D-Glyceraldehyde 3-phosphate. Reaction R01061 (MVIS_3379, MVIS_3382), as in step 2 of module M00002.
4) D-Glyceraldehyde 3-phosphate <=> Glycerone phosphate. Reaction R01015 (tpiA), as in step 1 of module M00002.
5) D-Glyceraldehyde 3-phosphate + Glycerone phosphate <=> D-Fructose 1,6-bisphosphate. D-Fructose 1,6-bisphosphate <=> Glycerone phosphate + D-Glyceraldehyde 3-phosphate (R01068, EC 4.1.2.13). Catalysed by fructose-bisphosphate aldolase, class II: fbaA (MVIS_0835).
6) D-Fructose 1,6-bisphosphate => D-Fructose 6-phosphate. D-Fructose 1,6-bisphosphate + H2O <=> D-Fructose 6-phosphate + Orthophosphate (R00762, EC 3.1.3.11). Catalysed by fructose-1,6-bisphosphatase II: glpX (MVIS_0208); fructose-1,6-bisphosphatase I: fbp (MVIS_1380).
7) D-Fructose 6-phosphate + D-Glyceraldehyde 3-phosphate <=> D-Erythrose 4-phosphate + D-Xylulose 5-phosphate. Reaction R01067 (tktA), as in step 8 of module M00004.
8) D-Erythrose 4-phosphate + Glycerone phosphate => Sedoheptulose 1,7-bisphosphate. Sedoheptulose 1,7-bisphosphate <=> Glycerone phosphate + D-Erythrose 4-phosphate (R01829, EC 4.1.2.13). Catalysed by fructose-bisphosphate aldolase, class II: fbaA.
9) From the product of step 7: D-Erythrose 4-phosphate + D-Fructose 6-phosphate <=> Sedoheptulose 7-phosphate + D-Glyceraldehyde 3-phosphate. Reaction R08575 (tal), as in step 7 of module M00004.
10) From the product of step 8: Sedoheptulose 1,7-bisphosphate => Sedoheptulose 7-phosphate. Reaction R01845. No gene is listed for this step.
11) Sedoheptulose 7-phosphate + D-Glyceraldehyde 3-phosphate <=> D-Ribose 5-phosphate + D-Xylulose 5-phosphate. Reaction R01641 (tktA), as in step 6 of module M00004.
12) D-Ribose 5-phosphate <=> D-Ribulose 5-phosphate. Reaction R01056 (rpiA), as in step 5 of module M00004.
13) From the product of step 11: D-Xylulose 5-phosphate <=> D-Ribulose 5-phosphate. Reaction R01529 (rpe), as in step 4 of module M00004.
14) D-Ribulose 5-phosphate => D-Ribulose 1,5-bisphosphate. ATP + D-Ribulose 5-phosphate <=> ADP + D-Ribulose 1,5-bisphosphate (R01523, EC 2.7.1.19). Catalysed by phosphoribulokinase: cfxP (MVIS_3943).

[Photorespiration (module M00532, partly present)]
1) D-Ribulose 1,5-bisphosphate => 2-Phosphoglycolate + 3-Phospho-D-glycerate. Reaction R03140. No gene is listed for this step.
2) 2-Phosphoglycolate => Glycolate. Reaction R01334. No gene is listed for this step.
3) Glycolate + Oxygen => Glyoxylate + Hydrogen peroxide. Reaction R00475. No gene is listed for this step.
4) Hydrogen peroxide => Oxygen. 2 Hydrogen peroxide <=> Oxygen + 2 H2O (R00009, EC 1.11.1.6). Catalysed by catalase: catA (MVIS_1748), katB (MVIS_2364), MVIS_2981.
5) From the product of step 3: Glyoxylate + L-Glutamate => 2-Oxoglutarate + Glycine. Glycine + 2-Oxoglutarate <=> Glyoxylate + L-Glutamate (R00372, EC 2.6.1.44). Catalysed by alanine-glyoxylate transaminase / serine-glyoxylate transaminase / serine-pyruvate transaminase: MVIS_4262.
Alternative to step 5: Glyoxylate => Glycine. L-Alanine + Glyoxylate <=> Pyruvate + Glycine (R00369, EC 2.6.1.44). Catalysed by alanine-glyoxylate transaminase / serine-glyoxylate transaminase / serine-pyruvate transaminase: MVIS_4262.
6) Glycine => L-Serine. 5,10-Methylenetetrahydrofolate + Glycine + H2O <=> Tetrahydrofolate + L-Serine (R00945, EC 2.1.2.1). Catalysed by glycine hydroxymethyltransferase: glyA (MVIS_3744).
7) L-Serine + Glyoxylate <=> Hydroxypyruvate + Glycine (R00588, EC 2.6.1.45). Catalysed by alanine-glyoxylate transaminase / serine-glyoxylate transaminase / serine-pyruvate transaminase: MVIS_4262.
8) Hydroxypyruvate => D-Glycerate. D-Glycerate + NAD+ <=> Hydroxypyruvate + NADH + H+ (R01388, EC 1.1.1.29). Catalysed by glycerate dehydrogenase: MVIS_1399.
9) D-Glycerate => 3-Phospho-D-glycerate. ATP + D-Glycerate <=> ADP + 3-Phospho-D-glycerate (R01514, EC 2.7.1.31). Catalysed by D-glycerate 3-kinase: MVIS_2387, MVIS_2664.
10) From the product of step 7: Glycine => Ammonia. Reaction R01221 (gcvP, MVIS_1211, lpdA, gcvT, gcvH), as in step 4 of module M00621.

[C4-dicarboxylic acid cycle, phosphoenolpyruvate carboxykinase type (module M00170, partly present)]
1) Phosphoenolpyruvate => Oxaloacetate. Orthophosphate + Oxaloacetate <=> H2O + Phosphoenolpyruvate + CO2 (R00345, EC 4.1.1.31). Catalysed by phosphoenolpyruvate carboxylase: ppc (MVIS_4310).
2) Oxaloacetate <=> L-Aspartate. Reaction R00355. No gene is listed for this step.
3) L-Aspartate <=> Oxaloacetate. Reaction R00355. No gene is listed for this step.
4) Oxaloacetate => Phosphoenolpyruvate. ATP + Oxaloacetate <=> ADP + Phosphoenolpyruvate + CO2 (R00341, EC 4.1.1.49). Catalysed by phosphoenolpyruvate carboxykinase (ATP): pckA (MVIS_0260).

[Further reactions]
Acetyl-CoA => Malonyl-CoA. ATP + Acetyl-CoA + HCO3- <=> ADP + Orthophosphate + Malonyl-CoA (R00742, EC 6.4.1.2). Catalysed by acetyl-CoA carboxylase, biotin carboxylase subunit: accC (MVIS_0358); acetyl-CoA carboxylase carboxyl transferase subunit alpha: accA (MVIS_3835); acetyl-CoA carboxylase carboxyl transferase subunit beta: accD (MVIS_3046); acetyl-CoA carboxylase biotin carboxyl carrier protein: accB (MVIS_0359).
3-Hydroxypropionyl-CoA => Propenoyl-CoA. 3-Hydroxypropionyl-CoA <=> Propenoyl-CoA + H2O (R03045, EC 4.2.1.17). Catalysed by 3-hydroxyacyl-CoA dehydrogenase / enoyl-CoA hydratase / 3-hydroxybutyryl-CoA epimerase: fadJ (MVIS_1388), MVIS_2361; 3-hydroxyacyl-CoA dehydrogenase / enoyl-CoA hydratase / 3-hydroxybutyryl-CoA epimerase / enoyl-CoA isomerase: fadB (MVIS_4406).
Crotonoyl-CoA <=> (S)-3-Hydroxybutanoyl-CoA. (S)-3-Hydroxybutanoyl-CoA <=> Crotonoyl-CoA + H2O (R03026, EC 4.2.1.17). Catalysed by 3-hydroxyacyl-CoA dehydrogenase / enoyl-CoA hydratase / 3-hydroxybutyryl-CoA epimerase: fadJ, MVIS_2361; 3-hydroxyacyl-CoA dehydrogenase / enoyl-CoA hydratase / 3-hydroxybutyryl-CoA epimerase / enoyl-CoA isomerase: fadB.
(S)-3-Hydroxybutanoyl-CoA <=> Acetoacetyl-CoA. (S)-3-Hydroxybutanoyl-CoA + NAD+ <=> Acetoacetyl-CoA + NADH + H+ (R01975, EC 1.1.1.35). Catalysed by 3-hydroxyacyl-CoA dehydrogenase / enoyl-CoA hydratase / 3-hydroxybutyryl-CoA epimerase: fadJ, MVIS_2361; 3-hydroxyacyl-CoA dehydrogenase / enoyl-CoA hydratase / 3-hydroxybutyryl-CoA epimerase / enoyl-CoA isomerase: fadB.
Acetoacetyl-CoA <=> Acetyl-CoA. 2 Acetyl-CoA <=> CoA + Acetoacetyl-CoA (R00238, EC 2.3.1.9). Catalysed by acetyl-CoA C-acetyltransferase: MVIS_2073, MVIS_2362, MVIS_4356.
Pyruvate => Phosphoenolpyruvate. ATP + Pyruvate + H2O <=> AMP + Phosphoenolpyruvate + Orthophosphate (R00199, EC 2.7.9.2). Catalysed by pyruvate, water dikinase: ppsA (MVIS_3388).
D-Fructose 6-phosphate => D-Fructose 1,6-bisphosphate. ATP + D-Fructose 6-phosphate <=> ADP + D-Fructose 1,6-bisphosphate (R00756, EC 2.7.1.11). Catalysed by 6-phosphofructokinase 1: pfkA (MVIS_2798).
(S)-Malate <=> Pyruvate. (S)-Malate + NAD+ <=> Pyruvate + CO2 + NADH + H+ (R00214, EC 1.1.1.38). Catalysed by malate dehydrogenase (oxaloacetate-decarboxylating): sfcA (MVIS_0818).
Acetate => Acetyl-CoA. ATP + Acetate + CoA <=> AMP + Diphosphate + Acetyl-CoA (R00235, EC 6.2.1.1). Catalysed by acetyl-CoA synthetase: acs (MVIS_0361).
10-Formyltetrahydrofolate => 5,10-Methenyltetrahydrofolate. 5,10-Methenyltetrahydrofolate + H2O <=> 10-Formyltetrahydrofolate + H+ (R01655, EC 3.5.4.9). Catalysed by methylenetetrahydrofolate dehydrogenase (NADP+) / methenyltetrahydrofolate cyclohydrolase: folD (MVIS_3037).
5,10-Methenyltetrahydrofolate => 5,10-Methylenetetrahydrofolate. 5,10-Methylenetetrahydrofolate + NADP+ <=> 5,10-Methenyltetrahydrofolate + NADPH (R01220, EC 1.5.1.5). Catalysed by methylenetetrahydrofolate dehydrogenase (NADP+) / methenyltetrahydrofolate cyclohydrolase: folD.
5,10-Methylenetetrahydrofolate => 5-Methyltetrahydrofolate. 5-Methyltetrahydrofolate + NAD+ <=> 5,10-Methylenetetrahydrofolate + NADH + H+ (R07168, EC 1.5.1.54). Catalysed by methylenetetrahydrofolate reductase (NADH): metF (MVIS_4311).
2-Dehydro-3-deoxy-6-phospho-D-gluconate <=> D-Glyceraldehyde 3-phosphate + Pyruvate (R05605, EC 4.1.2.14). Catalysed by 2-dehydro-3-deoxyphosphogluconate aldolase / (4S)-4-hydroxy-2-oxoglutarate aldolase: MVIS_4126.
(S)-Malate <=> Pyruvate + CO2. (S)-Malate + NADP+ <=> Pyruvate + CO2 + NADPH + H+ (R00216, EC 1.1.1.40). Catalysed by malate dehydrogenase (oxaloacetate-decarboxylating)(NADP+): maeB (MVIS_4315).
D-Ribose 5-phosphate <=> 5-Phospho-alpha-D-ribose 1-diphosphate. ATP + D-Ribose 5-phosphate <=> AMP + 5-Phospho-alpha-D-ribose 1-diphosphate (R01049, EC 2.7.6.1). Catalysed by ribose-phosphate pyrophosphokinase: prs (MVIS_3882).
Pyruvate => Acetyl-CoA. Pyruvate + CoA + NAD+ <=> Acetyl-CoA + CO2 + NADH + H+ (R00209, EC 1.2.1.104). Catalysed by pyruvate dehydrogenase E1 component: aceE (MVIS_4164); dihydrolipoyl dehydrogenase: MVIS_1211, lpdA; pyruvate dehydrogenase E2 component (dihydrolipoyllysine-residue acetyltransferase): aceF (MVIS_4163).
Crotonoyl-CoA => Butanoyl-CoA. Butanoyl-CoA + NAD+ <=> Crotonoyl-CoA + NADH + H+ (R01171, EC 1.3.1.44). Catalysed by enoyl-[acyl-carrier protein] reductase / trans-2-enoyl-CoA reductase (NAD+): MVIS_2342.
2-Oxoglutarate => Succinyl-CoA. 2-Oxoglutarate + CoA + NAD+ <=> Succinyl-CoA + CO2 + NADH + H+ (R08549, EC 1.2.1.105). Catalysed by 2-oxoglutarate dehydrogenase E1 component: sucA; dihydrolipoyl dehydrogenase: MVIS_1211, lpdA; 2-oxoglutarate dehydrogenase E2 component (dihydrolipoamide succinyltransferase): sucB.
alpha-D-Glucose 6-phosphate <=> beta-D-Fructose 6-phosphate (R02740, EC 5.3.1.9). Catalysed by glucose-6-phosphate isomerase: pgi.
L-Serine => Ammonia + Pyruvate. L-Serine <=> Pyruvate + Ammonia (R00220, EC 4.3.1.17, 4.3.1.19). Catalysed by L-serine dehydratase: MVIS_3437, MVIS_3467; threonine dehydratase: ilvA (MVIS_4367).
Formate => CO2. Formate + NAD+ <=> H+ + CO2 + NADH (R00519, EC 1.17.1.9). Catalysed by formate dehydrogenase major subunit: fdhA (MVIS_0722); formate dehydrogenase iron-sulfur subunit: fdhB (MVIS_0723); formate dehydrogenase subunit gamma: fdnI (MVIS_0724).
D-Gluconic acid => 6-Phospho-D-gluconate. ATP + D-Gluconic acid <=> ADP + 6-Phospho-D-gluconate (R01737, EC 2.7.1.12). Catalysed by gluconokinase: idnK (MVIS_3166).
Formaldehyde => Formate. S-Formylglutathione + H2O <=> Formate + Glutathione (R00527, EC 3.1.2.12). Catalysed by S-formylglutathione hydrolase: MVIS_0168.
Formaldehyde => Formate. Glutathione + Formaldehyde <=> S-(Hydroxymethyl)glutathione (R06982, EC 4.4.1.22). Catalysed by S-(hydroxymethyl)glutathione synthase: gfa (MVIS_3174).
Formaldehyde => Formate. S-(Hydroxymethyl)glutathione + NAD+ <=> S-Formylglutathione + NADH + H+ (R06983, EC 1.1.1.284). Catalysed by S-(hydroxymethyl)glutathione dehydrogenase / alcohol dehydrogenase: adhC (MVIS_0167).

[Modules complete in this genome]
Serine biosynthesis, glycerate-3P => serine (M00020)
Cysteine biosynthesis, serine => cysteine (M00021)
Citrate cycle, first carbon oxidation, oxaloacetate => 2-oxoglutarate (M00010)
Citrate cycle, second carbon oxidation, 2-oxoglutarate => oxaloacetate (M00011)
Glyoxylate cycle (M00012)
Glycolysis, core module involving three-carbon compounds (M00002)
Pentose phosphate pathway (Pentose phosphate cycle) (M00004)
PRPP biosynthesis, ribose-5P => PRPP (M00005)
Pentose phosphate pathway, oxidative phase, glucose-6P => ribulose-5P (M00006)
Pentose phosphate pathway, non-oxidative phase, fructose-6P => ribose-5P (M00007)
Citrate cycle (TCA cycle, Krebs cycle) (M00009)
Glycine cleavage system (M00621)
Phosphate acetyltransferase-acetate kinase pathway, acetyl-CoA => acetate (M00579)
CAM (Crassulacean acid metabolism), dark (M00168)
Pyruvate oxidation, pyruvate => acetyl-CoA (M00307)
Methylcitrate cycle (M00982)
